purine deoxyribonucleosides salvage in an organism or community that the file does not name
Subsystem of B_producta (DriesClose/Validation-PaRMMoSaHN), a genome-scale metabolic model of an organism or community that the file does not name. It holds 16 reactions and 2 genes.

1. ATP:2'-deoxy-5-hydroxymethylcytidine-5'-diphosphate phosphotransferase, EC 2.7.4.6
   ATP + 2'-Deoxy-5-hydroxymethylcytidine-5'-diphosphate <=> ADP + 2'-Deoxy-5-hydroxymethylcytidine-5'-triphosphate  (cytosol)
   Genes: OCPOBL_24870

2. ATP:5-hydroxymethyldeoxycytidylate phosphotransferase, EC 2.7.4.13, 2.7.4.12
   ADP + 2'-Deoxy-5-hydroxymethylcytidine-5'-diphosphate <=> H+ + ATP + 5-Hydroxymethyldeoxycytidylate  (cytosol)
   Genes: OCPOBL_08535

3. ATP:UDP phosphotransferase, EC 2.7.4.6
   ATP + UDP <=> ADP + UTP  (cytosol)
   Genes: OCPOBL_24870

4. ATP:GDP phosphotransferase, EC 2.7.4.6
   ATP + GDP <=> ADP + GTP  (cytosol)
   Genes: OCPOBL_24870

5. ATP:nucleoside-diphosphate phosphotransferase, EC 2.7.4.6
   ATP + NDP <=> ADP + NTP  (cytosol)
   Genes: OCPOBL_24870

6. ATP:CDP phosphotransferase, EC 2.7.4.6
   ATP + CDP <=> ADP + CTP  (cytosol)
   Genes: OCPOBL_24870

7. ATP:IDP phosphotransferase, EC 2.7.4.6
   ATP + IDP <=> ADP + ITP  (cytosol)
   Genes: OCPOBL_24870

8. ATP:dAMP phosphotransferase, EC 2.7.4.3
   H+ + ATP + dAMP <=> ADP + dADP  (cytosol)
   Genes: OCPOBL_24870

9. ATP:dADP phosphotransferase, EC 2.7.4.6
   ATP + dADP <=> ADP + dATP  (cytosol)
   Genes: OCPOBL_24870

10. ATP:(d)GMP phosphotransferase, EC 2.7.4.8
   H+ + ATP + dGMP <=> ADP + dGDP  (cytosol)
   Genes: OCPOBL_08535

11. ATP:dGDP phosphotransferase, EC 2.7.4.6
   ATP + dGDP <=> ADP + dGTP  (cytosol)
   Genes: OCPOBL_24870

12. ATP:dTMP phosphotransferase, EC 2.7.4.13, 2.7.4.12
   H+ + ATP + dTMP <=> ADP + dTDP  (cytosol)
   Genes: OCPOBL_08535

13. ATP:dTDP phosphotransferase, EC 2.7.4.6
   ATP + dTDP <=> ADP + TTP  (cytosol)
   Genes: OCPOBL_24870

14. ATP:dCDP phosphotransferase, EC 2.7.4.6
   ATP + dCDP <=> ADP + dCTP  (cytosol)
   Genes: OCPOBL_24870

15. ATP:dUDP phosphotransferase, EC 2.7.4.6
   ATP + dUDP <=> ADP + dUTP  (cytosol)
   Genes: OCPOBL_24870

16. ATP:dIDP phosphotransferase, EC 2.7.4.6
   ATP + dIDP <=> ADP + dITP  (cytosol)
   Genes: OCPOBL_24870

Genes: OCPOBL_24870, OCPOBL_08535